Cardiolipin Biosynthesis CL(20:4(5Z,8Z,11Z,14Z)/20:2(11Z,14Z)/22:6(4Z,7Z,10Z,13Z,16Z,19Z)/14:0) (SMP0247158)

Organism: Homo sapiens
Category: Metabolite Pathway / Metabolic

Reactions among these elements:
1. Dihydroxyacetone phosphate + NADH => Glycerol 3-phosphate + NAD; catalyst: Glycerol-3-phosphate dehydrogenase [NAD(+)], cytoplasmic (GPD1)
2. Arachidonyl-CoA + Glycerol 3-phosphate => Coenzyme A + LysoPA(20:4(5Z,8Z,11Z,14Z)/0:0); catalyst: Glycerol-3-phosphate acyltransferase (GPAM)
3. LysoPA(20:4(5Z,8Z,11Z,14Z)/0:0) + Eicosadienoyl-CoA => PA(20:4(5Z,8Z,11Z,14Z)/20:2(11Z,14Z)) + Coenzyme A; catalyst: 1-Acyl-sn-glycerol-3-phosphate acyltransferase epsilon (AGPAT5)
4. Cytidine triphosphate + PA(20:4(5Z,8Z,11Z,14Z)/20:2(11Z,14Z)) => Pyrophosphate + CDP-DG(20:4(5Z,8Z,11Z,14Z)/20:2(11Z,14Z)); catalyst: Phosphatidate cytidylyltransferase 2 (CDS2)
5. CDP-DG(20:4(5Z,8Z,11Z,14Z)/20:2(11Z,14Z)) + Glycerol 3-phosphate => PGP(20:4(5Z,8Z,11Z,14Z)/20:2(11Z,14Z)) + Cytidine monophosphate; catalyst: CDP-diacylglycerol--glycerol-3-phosphate 3-phosphatidyltransferase, mitochondrial (PGS1)

Proteins:
Glycerol-3-phosphate dehydrogenase [NAD(+)], cytoplasmic (GPD1, P21695); 1-Acyl-sn-glycerol-3-phosphate acyltransferase epsilon (AGPAT5, Q9NUQ2); Phosphatidate cytidylyltransferase 2 (CDS2, O95674); CDP-diacylglycerol--glycerol-3-phosphate 3-phosphatidyltransferase, mitochondrial (PGS1, Q32NB8); Phosphatidylglycerophosphatase and protein-tyrosine phosphatase 1 (PTPMT1, Q8WUK0); Cardiolipin synthase (CRLS1, Q9UJA2); Glycerol-3-phosphate acyltransferase

Genes in the diagram:
GPAM

Metabolites:
Arachidonyl-CoA; CDP-DG(20:4(5Z,8Z,11Z,14Z)/20:2(11Z,14Z)); Coenzyme A; Cytidine monophosphate; Cytidine triphosphate; Dihydroxyacetone phosphate; Eicosadienoyl-CoA; Glycerol 3-phosphate; Hydrogen Ion; LysoPA(20:4(5Z,8Z,11Z,14Z)/0:0); NAD; NADH; PA(20:4(5Z,8Z,11Z,14Z)/20:2(11Z,14Z)); PG(16:0/16:0); PGP(20:4(5Z,8Z,11Z,14Z)/20:2(11Z,14Z)); Phosphate; Pyrophosphate; Water

Summary:
Cardiolipin (CL) is an important component of the inner mitochondrial membrane where it constitutes about 20% of the total lipid composition. It is essential for the optimal function of numerous enzymes that are involved in mitochondrial energy metabolism (Wikipedia). Cardiolipin biosynthesis occurs mainly in the mitochondria, but there also exists an alternative synthesis route for CDP-diacylglycerol that takes place in the endoplasmic reticulum. This second route may supplement this pathway. All membrane-localized enzymes are coloured dark green in the image. First, dihydroxyacetone phosphate (or glycerone phosphate) from glycolysis is used by the cytosolic enzyme glycerol-3-phosphate dehydrogenase [NAD(+)] to synthesize sn-glycerol 3-phosphate. Second, the mitochondrial outer membrane enzyme glycerol-3-phosphate acyltransferase esterifies an acyl-group to the sn-1 position of sn-glycerol 3-phosphate to form 1-acyl-sn-glycerol 3-phosphate (lysophosphatidic acid or LPA). Third, the enzyme 1-acyl-sn-glycerol-3-phosphate acyltransferase converts LPA into phosphatidic acid (PA or 1,2-diacyl-sn-glycerol 3-phosphate) by esterifying an acyl-group to the sn-2 position of the glycerol backbone. PA is then transferred to the inner mitochondrial membrane to continue cardiolipin synthesis. Fourth, magnesium-dependent phosphatidate cytidylyltransferase catalyzes the conversion of PA into CDP-diacylglycerol. Fifth, CDP-diacylglycerol--glycerol-3-phosphate 3-phosphatidyltransferase synthesizes phosphatidylglycerophosphate (PGP). Sixth, phosphatidylglycerophosphatase and protein-tyrosine phosphatase dephosphorylates PGP to form phosphatidylglycerol (PG). Last, cardiolipin synthase catalyzes the synthesis of cardiolipin by transferring a phosphatidyl group from a second CDP-diacylglycerol to PG. It requires a divalent metal cation cofactor.

References:
PMID 16678169, PMID 21173190, PMID 22409430, PMID 18238778, PMID 16460752, PMID 24549054, PMID 7772607, PMID 14702039, PMID 17974005